succinate to cytochrome bo oxidase electron transfer in an organism or community that the file does not name
Subsystem of Oscillatoria-nigro-viridis (paromita98/RECONSTRUCTION-OF-GENOME-SCALE-METABOLIC-MODEL), a genome-scale metabolic model of an organism or community that the file does not name. It holds 6 reactions and 1 gene.

1. fumarate reductase (rxn08527_c0), EC 1.3.5.1
   Fumarate + Menaquinol 8 → Succinate + Menaquinone 8  (cytosol)

2. fumarate reductase complex (i.e. FRD, involved in anaerobic respiration, repressed in aerobic respiration) (rxn09272_c0), EC 1.3.5.1
   Succinate + Ubiquinone-8 → Fumarate + Ubiquinol-8  (cytosol)
   Genes: NC_019729_1_870793_869066

3. fumarate reductase (rxn08528_c0), EC 1.3.5.1
   Fumarate + 2-Demethylmenaquinol 8 → Succinate + 2-Demethylmenaquinone 8  (cytosol)

4. Succinic dehydrogenase (rxn09417_c0), EC 1.3.5.1
   Succinate + Ubiquinone-6 → Fumarate + Ubiquinol-6  (cytosol)
   Genes: NC_019729_1_870793_869066

5. succinate dehydrogenase (menaquinol 7:0 proton) (rxn13706_c0), EC 1.3.5.1
   Fumarate [cytosol] + mql7 [extracellular space] ⇌ Succinate [cytosol] + Menaquinone 7 [extracellular space]

6. succinate dehydrogenase (methylmenaquinol 7: 0proton) (rxn13707_c0), EC 1.3.5.1
   Fumarate [cytosol] + methymenaquinol 7 [extracellular space] → Succinate [cytosol] + methylmenaquinone 7 [extracellular space]